One subsystem of Lactobacillus reuteri strain 105k (Tjmoutinho/Lactobacillus), a genome-scale metabolic model of Limosilactobacillus reuteri: 10 reactions and 10 genes.
The model file names no subsystems; reactions are grouped by the subsystem or pathway that their identifiers have in BiGG, VMH, KEGG or MetaCyc, so a group may be only a fragment of its pathway.

reaction | equation | compartment | EC | gene rule | PMID
Succinate-semialdehyde:NADP+ oxidoreductase | H2O + NADP + 4-Oxobutanoate => NADPH + Succinate + 2 H+ | cytosol | 1.2.1.16, 1.2.1.79 | 1598_._338_._peg_._1113 | -
L-Aspartate:ammonia ligase (AMP-forming) | ATP + NH3 + L-Aspartate => PPi + AMP + 2 H+ + L-Asparagine | cytosol | 6.3.1.1, 6.3.5.4 | 1598_._338_._peg_._1475 | -
Succinate-semialdehyde:NAD+ oxidoreductase | H2O + NAD + 4-Oxobutanoate => NADH + Succinate + 2 H+ | cytosol | 1.2.1.16, 1.2.1.24 | 1598_._338_._peg_._1113 | -
Carbon-dioxide:ammonia ligase (ADP-forming,carbamate-phosphorylating) | H2O + 2 ATP + CO2 + NH3 <=> 2 ADP + Phosphate + 3 H+ + Carbamoylphosphate | cytosol | 6.3.4.16, 6.3.4.16- | 1598_._338_._peg_._1739 | -
L-Aspartate:2-oxoglutarate aminotransferase | 2-Oxoglutarate + L-Aspartate <=> L-Glutamate + Oxaloacetate | cytosol | 2.6.1.1 | 1598_._338_._peg_._1540 | -
L-Glutamate:ammonia ligase (ADP-forming) | ATP + NH3 + L-Glutamate => ADP + Phosphate + L-Glutamine + H+ | cytosol | 6.3.1.2 | 1598_._338_._peg_._2081 | -
L-Glutamine amidohydrolase | H2O + L-Glutamine => NH3 + L-Glutamate | cytosol | 3.5.1.2, 3.5.1.38, 6.3.5.4 | 1598_._338_._peg_._163 or 1598_._338_._peg_._885 | -
L-glutamate 1-carboxy-lyase (4-aminobutanoate-forming) | L-Glutamate + H+ => CO2 + GABA | cytosol | 4.1.1.15 | 1598_._338_._peg_._165 | -
L-Citrulline:L-aspartate ligase (AMP-forming) | ATP + L-Aspartate + Citrulline <=> PPi + AMP + 2 H+ + L-Argininosuccinate | cytosol | 6.3.4.5 | 1598_._338_._peg_._521 | -
2-(Nomega-L-arginino)succinate arginine-lyase (fumarate-forming) | L-Argininosuccinate <=> L-Arginine + Fumarate | cytosol | 4.3.2.1 | 1598_._338_._peg_._522 | -

Subsystem: Alanine, aspartate and glutamate metabolism